Cardiolipin Biosynthesis CL(14:0/i-17:0/i-18:0/i-20:0) (SMP0203935)

Organism: Homo sapiens
Category: Metabolite Pathway / Metabolic

Description
Cardiolipin (CL) is an important component of the inner mitochondrial membrane where it constitutes about 20% of the total lipid composition. It is essential for the optimal function of numerous enzymes that are involved in mitochondrial energy metabolism (Wikipedia). Cardiolipin biosynthesis occurs mainly in the mitochondria, but there also exists an alternative synthesis route for CDP-diacylglycerol that takes place in the endoplasmic reticulum. This second route may supplement this pathway. All membrane-localized enzymes are coloured dark green in the image. First, dihydroxyacetone phosphate (or glycerone phosphate) from glycolysis is used by the cytosolic enzyme glycerol-3-phosphate dehydrogenase [NAD(+)] to synthesize sn-glycerol 3-phosphate. Second, the mitochondrial outer membrane enzyme glycerol-3-phosphate acyltransferase esterifies an acyl-group to the sn-1 position of sn-glycerol 3-phosphate to form 1-acyl-sn-glycerol 3-phosphate (lysophosphatidic acid or LPA). Third, the enzyme 1-acyl-sn-glycerol-3-phosphate acyltransferase converts LPA into phosphatidic acid (PA or 1,2-diacyl-sn-glycerol 3-phosphate) by esterifying an acyl-group to the sn-2 position of the glycerol backbone. PA is then transferred to the inner mitochondrial membrane to continue cardiolipin synthesis. Fourth, magnesium-dependent phosphatidate cytidylyltransferase catalyzes the conversion of PA into CDP-diacylglycerol. Fifth, CDP-diacylglycerol--glycerol-3-phosphate 3-phosphatidyltransferase synthesizes phosphatidylglycerophosphate (PGP). Sixth, phosphatidylglycerophosphatase and protein-tyrosine phosphatase dephosphorylates PGP to form phosphatidylglycerol (PG). Last, cardiolipin synthase catalyzes the synthesis of cardiolipin by transferring a phosphatidyl group from a second CDP-diacylglycerol to PG. It requires a divalent metal cation cofactor.

Reactions among these elements
1. Dihydroxyacetone phosphate + NADH => Glycerol 3-phosphate + NAD; catalyst: Glycerol-3-phosphate dehydrogenase [NAD(+)], cytoplasmic (GPD1)
2. Tetradecanoyl-CoA  + Glycerol 3-phosphate => Coenzyme A + LysoPA(14:0/0:0); catalyst: Glycerol-3-phosphate acyltransferase (GPAM), glycerol-3-phosphate acyltransferase

Proteins
Glycerol-3-phosphate dehydrogenase [NAD(+)], cytoplasmic (GPD1, P21695); 1-Acyl-sn-glycerol-3-phosphate acyltransferase epsilon (AGPAT5, Q9NUQ2); Phosphatidate cytidylyltransferase 2 (CDS2, O95674); CDP-diacylglycerol--glycerol-3-phosphate 3-phosphatidyltransferase, mitochondrial (PGS1, Q32NB8); Phosphatidylglycerophosphatase and protein-tyrosine phosphatase 1 (PTPMT1, Q8WUK0); Cardiolipin synthase (CRLS1, Q9UJA2); Glycerol-3-phosphate acyltransferase

Genes in the diagram
GPAM

Metabolites
CDP-DG(i-18:0/i-20:0); Coenzyme A; Cytidine monophosphate; Cytidine triphosphate; Dihydroxyacetone phosphate; Glycerol 3-phosphate; Hydrogen Ion; Isoheptadecanoyl-CoA; LysoPA(14:0/0:0); NAD; NADH; PA(14:0/i-17:0); PG(16:0/16:0); Phosphate; Pyrophosphate; Tetradecanoyl-CoA ; Water

References
PMID 16678169, PMID 21173190, PMID 22409430, PMID 16460752, PMID 24549054, PMID 7772607, PMID 14702039, PMID 17974005